One subsystem of KBase model GCF_000195335.1, a genome-scale metabolic model of Marinithermus hydrothermalis DSM 14884: 20 reactions and 25 genes.
The model file names no subsystems; reactions are grouped by the subsystem or pathway that their identifiers have in BiGG, VMH, KEGG or MetaCyc, so a group may be only a fragment of its pathway.

- ATP + L-Aspartate ⇌ ADP + 4-Phospho-L-aspartate in the cytosol. ATP:L-aspartate 4-phosphotransferase (EC 2.7.2.4), encoded by MARKY_RS07500. KEGG R00480.
- NADPH + H+ + 4-Phospho-L-aspartate → NADP + Phosphate + L-Aspartate4-semialdehyde in the cytosol. L-Aspartate-4-semialdehyde:NADP+ oxidoreductase (phosphorylating) (EC 1.2.1.11), encoded by MARKY_RS06940. KEGG R02291.
- NAD + L-Homoserine ⇌ NADH + H+ + L-Aspartate4-semialdehyde in the cytosol. L-Homoserine:NAD+ oxidoreductase (EC 1.1.1.3), encoded by MARKY_RS07510. KEGG R01773.
- NADP + L-Homoserine ⇌ NADPH + H+ + L-Aspartate4-semialdehyde in the cytosol. L-Homoserine:NADP+ oxidoreductase (EC 1.1.1.3), encoded by MARKY_RS07510. KEGG R01775.
- ATP + Glycerate ⇌ ADP + H+ + 3-Phosphoglycerate in the cytosol. ATP:(R)-glycerate 3-phosphotransferase (EC 2.7.1.31), encoded by MARKY_RS03460. KEGG R01514.
- NAD + 3-Phosphoglycerate ⇌ NADH + H+ + 3-Phosphonooxypyruvate in the cytosol. 3-Phospho-D-glycerate:NAD+ 2-oxidoreductase (EC 1.1.1.95), encoded by MARKY_RS04130 and MARKY_RS05840 and MARKY_RS04395. KEGG R01513.
- ATP + L-Homoserine ⇌ ADP + H+ + O-Phospho-L-homoserine in the cytosol. ATP:L-homoserine O-phosphotransferase (EC 2.7.1.39), encoded by MARKY_RS02495. KEGG R01771.
- H2O + O-Phospho-L-homoserine → Phosphate + L-Threonine in the cytosol. O-phospho-L-homoserine phosphate-lyase (adding water;L-threonine-forming) (EC 4.2.3.1, 4.2.99.2), encoded by MARKY_RS07515. KEGG R01466.
- NAD + L-Threonine ⇌ NADH + H+ + L-2-Amino-acetoacetate in the cytosol. L-Threonine:NAD+ oxidoreductase (EC 1.1.1.103), encoded by MARKY_RS05475. KEGG R01465.
- Acetyl-CoA + Glycine ⇌ CoA + L-2-Amino-acetoacetate in the cytosol. Acetyl-CoA:glycine C-acetyltransferase (EC 2.3.1.29), encoded by MARKY_RS03165. KEGG R00371.
- L-Threonine ⇌ Glycine + Acetaldehyde in the cytosol. L-threonine acetaldehyde-lyase (glycine-forming) (EC 4.1.2.5), encoded by MARKY_RS11275. KEGG R00751.
- H2O + Glycine + 5-10-Methylenetetrahydrofolate ⇌ L-Serine + Tetrahydrofolate in the cytosol. 5,10-Methylenetetrahydrofolate:glycine hydroxymethyltransferase (EC 2.1.2.1), encoded by MARKY_RS02470. KEGG R00945.
- L-Serine → NH3 + Pyruvate in the cytosol. L-serine ammonia-lyase (EC 4.2.1.13, 4.3.1.17, 4.3.1.19), encoded by MARKY_RS05620 and MARKY_RS05555. KEGG R00220.
- Pyruvate + L-Serine ⇌ L-Alanine + Hydroxypyruvate in the cytosol. L-Serine:pyruvate aminotransferase (EC 2.6.1.51), encoded by MARKY_RS07600. KEGG R00585.
- L-Serine + Indoleglycerol phosphate → H2O + L-Tryptophan + Glyceraldehyde3-phosphate in the cytosol. L-serine hydro-lyase [adding 1-C-(indol-3-yl)glycerol 3-phosphate; L-tryptophan and glyceraldehyde-3-phosphate-forming] (EC 4.2.1.20), encoded by MARKY_RS06020 and MARKY_RS06025. KEGG R02722.
- Tetrahydrofolate + S-Aminomethyldihydrolipoylprotein → NH3 + 5-10-Methylenetetrahydrofolate + Dihydrolipolprotein in the cytosol. S-aminomethyldihydrolipoylprotein:(6S)-tetrahydrofolate aminomethyltransferase (ammonia-forming) (EC 2.1.2.10), encoded by MARKY_RS03985 and MARKY_RS03990. KEGG R04125.
- NAD + Dihydrolipolprotein ⇌ NADH + H+ + Lipoylprotein in the cytosol. dihydrolipoylprotein:NAD+ oxidoreductase (EC 1.8.1.4), encoded by MARKY_RS03990 or (MARKY_RS03990 and MARKY_RS04000 and MARKY_RS03995). KEGG R03815.
- Glycine + H+ + Lipoylprotein → CO2 + S-Aminomethyldihydrolipoylprotein in the cytosol. glycine:lipoylprotein oxidoreductase (decarboxylating and acceptor-aminomethylating) (EC 1.4.4.2), encoded by MARKY_RS04000 or MARKY_RS03995. KEGG R03425.
- H2O + O2 + Glycine → NH3 + H2O2 + Glyoxalate in the cytosol. glycine:oxygen oxidoreductase (deaminating) (EC 1.4.3.19, 1.4.3.2, 1.4.3.3), encoded by MARKY_RS08770. KEGG R00366.
- H2O + Cystathionine → NH3 + L-Cysteine + 2-Oxobutyrate in the cytosol. L-cystathionine cysteine-lyase (deaminating; 2-oxobutanoate-forming) (EC 4.4.1.1), encoded by MARKY_RS03230 and MARKY_RS02920. KEGG R01001.

Genes: MARKY_RS05620, MARKY_RS05555, MARKY_RS03990, MARKY_RS04000, MARKY_RS03995, MARKY_RS07500, MARKY_RS03460, MARKY_RS02470, MARKY_RS08770, MARKY_RS07510, MARKY_RS06940, MARKY_RS07600, MARKY_RS02495, MARKY_RS07515, MARKY_RS04130, MARKY_RS05840, MARKY_RS04395, MARKY_RS03985, MARKY_RS05475, MARKY_RS03230, MARKY_RS02920, MARKY_RS11275, MARKY_RS06020, MARKY_RS06025, MARKY_RS03165

Subsystem: Glycine, serine and threonine metabolism